One subsystem of Path2Models BMID000000140515, a genome-scale metabolic model of Clostridium perfringens (strain ATCC 13124 / NCTC 8237 / Type A): 23 reactions and 16 genes.
The model assigns no subsystems; reactions are grouped by the KEGG pathway of their KEGG reaction, so a group may be only a fragment of its pathway. Arrows are two-way because the pipeline did not curate directions.

1. dihydrofolate:NAD+ oxidoreductase, EC 1.5.1.3
   H(+) + NADH(2-) + folate <=> dihydrofolate(2-) + NAD(+)  (intracellular)
   Genes: CPF_0051

2. 5,6,7,8-tetrahydrofolate:NAD+ oxidoreductase, EC 1.5.1.3
   H(+) + NADH(2-) + dihydrofolate(2-) <=> (6S)-5,6,7,8-tetrahydrofolate + NAD(+)  (intracellular)
   Genes: CPF_0051

3. 5,6,7,8-tetrahydrofolate:NAD+ oxidoreductase, EC 1.5.1.3
   2 H(+) + 2 NADH(2-) + folate <=> (6S)-5,6,7,8-tetrahydrofolate + 2 NAD(+)  (intracellular)
   Genes: CPF_0051

4. 5,6,7,8-tetrahydrofolate:NADP+ oxidoreductase, EC 1.5.1.3
   H(+) + dihydrofolate(2-) + NADPH <=> NADP(+) + (6S)-5,6,7,8-tetrahydrofolate  (intracellular)
   Genes: CPF_0051 or MetaCyc_GHAW_54_MONOMER

5. dihydrofolate:NADP+ oxidoreductase, EC 1.5.1.3
   H(+) + NADPH + folate <=> dihydrofolate(2-) + NADP(+)  (intracellular)
   Genes: CPF_0051

6. 7,8-dihydropteroate:L-glutamate ligase (ADP-forming), EC 6.3.2.12, 6.3.2.17
   H(+) + dihydrofolate(2-) + ADP + phosphate <=> ATP + L-glutamate + 7,8-dihydropteroate  (intracellular)
   Genes: CPF_2174 or MetaCyc_GHAW_2188_MONOMER

7. 2-amino-4-hydroxy-6-hydroxymethyl-7,8-dihydropteridine-diphosphate:4-aminobenzoate 2-amino-4-hydroxydihydropteridine-6-methenyltransferase, EC 2.5.1.15
   2-Amino-4-hydroxy-6-hydroxymethyl-7,8-dihydropteridine diphosphate + 4-aminobenzoate <=> diphosphate(3-) + 7,8-dihydropteroate  (intracellular)
   Genes: CPF_1276 or MetaCyc_GHAW_1294_MONOMER

8. 2-amino-4-hydroxy-6-hydroxymethyl-7,8-dihydropteridine:4-aminobenzoate 2-amino-4-hydroxydihydropteridine-6-methenyltransferase, EC 2.5.1.15
   H2O + 7,8-dihydropteroate <=> 4-aminobenzoate + 2-amino-6-(hydroxymethyl)-7,8-dihydropteridin-4-ol  (intracellular)
   Genes: CPF_1276

9. ATP:2-amino-4-hydroxy-6-hydroxymethyl-7,8-dihydropteridine 6'-pyrophosphotransferase, EC 2.7.6.3
   H(+) + 2-Amino-4-hydroxy-6-hydroxymethyl-7,8-dihydropteridine diphosphate + AMP <=> ATP + 2-amino-6-(hydroxymethyl)-7,8-dihydropteridin-4-ol  (intracellular)
   Genes: CPF_1277 or MetaCyc_GHAW_1295_MONOMER

10. 2-amino-4-hydroxy-6-(D-erythro-1,2,3-trihydroxypropyl)-7,8-dihydropteridine glycolaldehyde-lyase, EC 4.1.2.25
   7,8-dihydroneopterin <=> glycolaldehyde + 2-amino-6-(hydroxymethyl)-7,8-dihydropteridin-4-ol  (intracellular)
   Genes: CPF_1277 or MetaCyc_GHAW_1295_MONOMER

11. 4-amino-4-deoxychorismate pyruvate-lyase, EC 4.1.3.38
   H(+) + pyruvate + 4-aminobenzoate <=> 4-amino-4-deoxychorismate(1-)  (intracellular)
   Genes: CPF_1273 or MetaCyc_GHAW_1291_MONOMER

12. chorismate:L-glutamine aminotransferase, EC 2.6.1.85
   chorismate(2-) + L-glutamine zwitterion <=> 4-amino-4-deoxychorismate(1-) + L-glutamate  (intracellular)
   Genes: CPF_1271 or CPF_1272 or MetaCyc_GHAW_1290_MONOMER

13. Tetrahydrofolyl-[Glu](n):L-glutamate gamma-ligase (ADP-forming), EC 6.3.2.17
   Tetrahydrofolyl-[Glu](n) + ATP + L-glutamate <=> Tetrahydrofolyl-[Glu](n) + ADP + phosphate  (intracellular)
   Genes: CPF_2174

14. Tetrahydrofolate:L-glutamate gamma-ligase (ADP-forming), EC 6.3.2.17
   ATP + (6S)-5,6,7,8-tetrahydrofolate + L-glutamate <=> a tetrahydrofolate-glutamate + ADP + phosphate  (intracellular)
   Genes: CPF_2174

15. GTP 8,9-lyase (cyclic pyranopterin monophosphate-forming), EC 4.1.99.18
   H2O + GTP <=> diphosphate(3-) + cyclic pyranopterin monophosphate hydrate  (intracellular)
   Genes: CPF_2045 or CPF_2340

16. R04638, EC 3.6.1.-, 3.6.1.n4
   H2O + 7,8-dihydroneopterin 3'-triphosphate(4-) <=> H(+) + diphosphate(3-) + 7,8-dihydroneopterin 3'-phosphate(2-)  (intracellular)

17. R04621, EC 3.6.1.-
   phosphate + 7,8-dihydroneopterin <=> 7,8-dihydroneopterin 3'-phosphate(2-) + H2O  (intracellular)

18. 5,6,7,8-tetrahydrofolate:NADP+ oxidoreductase, EC 1.5.1.3
   2 H(+) + 2 NADPH + folate <=> 2 NADP(+) + (6S)-5,6,7,8-tetrahydrofolate  (intracellular)
   Genes: CPF_0051

19. 7-aminomethyl-7-carbaguanine:NADP+ oxidoreductase, EC 1.7.1.13
   3 H(+) + 7-cyano-7-deazaguanine + 2 NADPH <=> 7-ammoniomethyl-7-deazaguanine + 2 NADP(+)  (intracellular)

20. 2-Amino-4-hydroxy-6-(erythro-1,2,3-trihydroxypropyl) dihydropteridine triphosphate hydrolase, EC 3.5.4.16
   H(+) + H2O + 7,8-dihydroneopterin 3'-triphosphate(4-) <=> 2,5-Diamino-6-(5'-triphosphoryl-3',4'-trihydroxy-2'-oxopentyl)- amino-4-oxopyrimidine  (intracellular)
   Genes: CPF_1274

21. 2,5-Diaminopyrimidine nucleoside triphosphate mutase, EC 3.5.4.16
   H(+) + triaminopyrimidine triphosphate <=> 2,5-Diamino-6-(5'-triphosphoryl-3',4'-trihydroxy-2'-oxopentyl)- amino-4-oxopyrimidine  (intracellular)
   Genes: CPF_1274

22. GTP 8,9-hydrolase, EC 3.5.4.16
   H(+) + H2O + GTP <=> Formamidopyrimidine nucleoside triphosphate  (intracellular)
   Genes: CPF_1274

23. formamidopyrimidine nucleoside triphosphate amidohydrolase, EC 3.5.4.16
   H2O + Formamidopyrimidine nucleoside triphosphate <=> 2 H(+) + formate + triaminopyrimidine triphosphate  (intracellular)
   Genes: CPF_1274

Genes: CPF_0051, MetaCyc_GHAW_54_MONOMER, CPF_1271, CPF_1272, MetaCyc_GHAW_1290_MONOMER, CPF_1273, MetaCyc_GHAW_1291_MONOMER, CPF_2174, MetaCyc_GHAW_2188_MONOMER, CPF_1276, MetaCyc_GHAW_1294_MONOMER, CPF_1277, MetaCyc_GHAW_1295_MONOMER, CPF_1274, CPF_2045, CPF_2340

Subsystem: Folate biosynthesis